A KEGG organism pathway
Organism: Deinococcus sp. D7000 (Prokaryotes > Bacteria > Deinococcota > Deinococcus)
Projected from a reference pathway through KEGG orthologs, so not all of it need apply to this organism.
Only part of this genome's gene assignments is listed here.

## Reaction sequence 1 (genes listed for only part of it)
1) Phenylacetic acid => Phenylacetyl-CoA. ATP + Phenylacetic acid + CoA <=> AMP + Diphosphate + Phenylacetyl-CoA (R02539, EC 6.2.1.30). Catalysed by phenylacetate-CoA ligase: HLB42_19990.
2) Phenylacetyl-CoA => 2-(1,2-Epoxy-1,2-dihydrophenyl)acetyl-CoA. Phenylacetyl-CoA + Oxygen + NADPH + H+ <=> 2-(1,2-Epoxy-1,2-dihydrophenyl)acetyl-CoA + H2O + NADP+ (R09838, EC 1.14.13.149). Catalysed by ring-1,2-phenylacetyl-CoA epoxidase subunit PaaA: paaG (HLB42_06115); ring-1,2-phenylacetyl-CoA epoxidase subunit PaaC: paaC (HLB42_06125); ring-1,2-phenylacetyl-CoA epoxidase subunit PaaD: paaJ (HLB42_06130).
3) 2-(1,2-Epoxy-1,2-dihydrophenyl)acetyl-CoA <=> 2-Oxepin-2(3H)-ylideneacetyl-CoA (R09837, EC 5.3.3.18). Catalysed by 2-(1,2-epoxy-1,2-dihydrophenyl)acetyl-CoA isomerase: HLB42_00340.
4) 2-Oxepin-2(3H)-ylideneacetyl-CoA => 3-Oxo-5,6-dehydrosuberyl-CoA semialdehyde. 2-Oxepin-2(3H)-ylideneacetyl-CoA + H2O <=> 3-Oxo-5,6-dehydrosuberyl-CoA semialdehyde (R09836, EC 3.3.2.12). Catalysed by oxepin-CoA hydrolase / 3-oxo-5,6-dehydrosuberyl-CoA semialdehyde dehydrogenase: paaZ (HLB42_01215).
5) 3-Oxo-5,6-dehydrosuberyl-CoA semialdehyde => 3-Oxo-5,6-dehydrosuberyl-CoA. 3-Oxo-5,6-dehydrosuberyl-CoA semialdehyde + NADP+ + H2O <=> 3-Oxo-5,6-dehydrosuberyl-CoA + NADPH + H+ (R09820, EC 1.2.1.91). Catalysed by oxepin-CoA hydrolase / 3-oxo-5,6-dehydrosuberyl-CoA semialdehyde dehydrogenase: paaZ.
6) 3-Oxo-5,6-dehydrosuberyl-CoA => 5-Carboxy-2-pentenoyl-CoA. 3-Oxo-5,6-dehydrosuberyl-CoA + CoA <=> 5-Carboxy-2-pentenoyl-CoA + Acetyl-CoA (R09839, EC 2.3.1.223). Catalysed by 2-(1,2-epoxy-1,2-dihydrophenyl)acetyl-CoA isomerase: HLB42_00340.
7) 5-Carboxy-2-pentenoyl-CoA => (3S)-3-Hydroxyadipyl-CoA. Reaction R06942.
8) (3S)-3-Hydroxyadipyl-CoA => 3-Oxoadipyl-CoA. (3S)-3-Hydroxyadipyl-CoA + NAD+ <=> 3-Oxoadipyl-CoA + NADH + H+ (R06941, EC 1.1.1.157). Catalysed by 3-hydroxybutyryl-CoA dehydrogenase: HLB42_07330.
9) 3-Oxoadipyl-CoA => Succinyl-CoA. Reaction R00829.

## Further reactions
- Phenylacetyl-CoA => Phenylacetic acid. Phenylacetyl-CoA + H2O <=> Phenylacetic acid + CoA (R09840, EC 3.1.2.-). Catalysed by acyl-CoA thioesterase: paaI (HLB42_15995).
- Phenylpyruvate <=> L-Phenylalanine. L-Phenylalanine + 2-Oxoglutarate <=> Phenylpyruvate + L-Glutamate (R00694, EC 2.6.1.1, 2.6.1.9). Catalysed by aspartate aminotransferase: HLB42_04305; histidinol-phosphate aminotransferase: HLB42_04940, HLB42_17930.
- 2-Phenylacetamide => Phenylacetic acid. 2-Phenylacetamide + H2O <=> Phenylacetic acid + Ammonia (R02540, EC 3.5.1.4). Catalysed by amidase: HLB42_06495, HLB42_08580.
- Phenethylamine <=> Phenylacetaldehyde. Phenethylamine + Oxygen + H2O <=> Phenylacetaldehyde + Ammonia + Hydrogen peroxide (R02613, EC 1.4.3.4). Catalysed by monoamine oxidase: HLB42_05865, HLB42_10890.

The pathway described above: Phenylalanine metabolism - Deinococcus sp. D7000
KEGG pathway deid00360
Class: Metabolism > Amino acid metabolism
